2702.96 (emmamglass/bacterialvaginosis_interactions): Glucosinolate biosynthesis
Organism: Gardnerella vaginalis
6 reactions and 1 gene.
The model file names no subsystems; reactions are grouped by the subsystem or pathway that their identifiers have in BiGG, VMH, KEGG or MetaCyc, so a group may be only a fragment of its pathway.
The model names genes by KEGG entries, such as bang:BBAG_0285. These are probably homologs, not this organism's own genes.

reaction | equation | compartment | EC | gene rule | PMID
rxn13975_c: 2-(2'-methylthio)ethylmalate hydroxymutase | 2-(2'-Methylthio)ethylmalate <=> 3-(2'-Methylthio)ethylmalate | cytosol | 5.4.4.- | bang:BBAG_0285 | -
rxn14156_c: 2-(3'-methylthio)heptylmalate hydroxymutase | 2-(7'-Methylthio)heptylmalate <=> 3-(7'-Methylthio)heptylmalate | cytosol | 5.4.4.- | bang:BBAG_0285 | -
rxn14059_c: 2-(3'-methylthio)butylmalate hydroxymutase | 2-(4'-Methylthio)butylmalate <=> 3-(4'-Methylthio)butylmalate | cytosol | 5.4.4.- | bang:BBAG_0285 | -
rxn14278_c: 2-(3'-methylthio)pentylmalate hydroxymutase | 2-(5'-Methylthio)pentylmalate <=> 3-(5'-Methylthio)pentylmalate | cytosol | 5.4.4.- | bang:BBAG_0285 | -
rxn13995_c: 2-(3'-methylthio)hexylmalate hydroxymutase | 2-(6'-Methylthio)hexylmalate <=> 3-(6'-Methylthio)hexylmalate | cytosol | 5.4.4.- | bang:BBAG_0285 | -
rxn14248_c: 2-(3'-methylthio)propylmalate hydroxymutase | 2-(3'-Methylthio)propylmalate <=> 3-(3'-Methylthio)propylmalate | cytosol | 5.4.4.- | bang:BBAG_0285 | -